Nicotinate and nicotinamide metabolism - Streptococcus agalactiae SA20
KEGG pathway sags00760
Organism: Streptococcus agalactiae SA20 (Prokaryotes > Bacteria > Bacilli > Streptococcus)
Projected from a reference pathway through KEGG orthologs, so not all of it need apply to this organism.
Class: Metabolism > Metabolism of cofactors and vitamins

## Reactions
- Nicotinate D-ribonucleotide <=> Deamino-NAD+. ATP + Nicotinate D-ribonucleotide <=> Diphosphate + Deamino-NAD+ (R03005, EC 2.7.7.18). Catalysed by nicotinate-nucleotide adenylyltransferase: SaSA20_1375.
- Deamino-NAD+ => NAD+. ATP + Deamino-NAD+ + Ammonia <=> AMP + Diphosphate + NAD+ (R00189, EC 6.3.1.5). Catalysed by NAD+ synthase: nadE (SaSA20_0268).
- Nicotinate D-ribonucleotide <=> Nicotinate. Nicotinate D-ribonucleotide + Diphosphate + ADP + Orthophosphate <=> Nicotinate + 5-Phospho-alpha-D-ribose 1-diphosphate + ATP + H2O + H+ (R01724, EC 6.3.4.21). Catalysed by nicotinate phosphoribosyltransferase: SaSA20_0267.
- Nicotinamide D-ribonucleotide <=> NAD+. ATP + Nicotinamide D-ribonucleotide <=> Diphosphate + NAD+ (R00137, EC 2.7.7.18). Catalysed by nicotinate-nucleotide adenylyltransferase: SaSA20_1375.
- NAD+ => NADP+. ATP + NAD+ <=> ADP + NADP+ (R00104, EC 2.7.1.23). Catalysed by NAD+ kinase: nadK (SaSA20_0913).
